A KEGG organism pathway
Organism: Erythrobacter sp. JK5 (Prokaryotes > Bacteria > Alphaproteobacteria > Erythrobacter)
The steps and any description are KEGG's general ones. This genome's genes are matched to them by orthology.

Reaction sequence 1
Step 1: L-Glutamate => gamma-L-Glutamyl-L-cysteine. ATP + L-Glutamate + L-Cysteine <=> ADP + Orthophosphate + gamma-L-Glutamyl-L-cysteine (R00894, EC 6.3.2.2). Catalysed by glutamate---cysteine ligase: KDC96_07710.
Step 2: gamma-L-Glutamyl-L-cysteine => Glutathione. ATP + gamma-L-Glutamyl-L-cysteine + Glycine <=> ADP + Orthophosphate + Glutathione (R00497, EC 6.3.2.3). Catalysed by glutathione synthase: gshB (KDC96_04940).

Further reactions
- 5-Oxoproline => L-Glutamate. ATP + 5-Oxoproline + 2 H2O <=> ADP + Orthophosphate + L-Glutamate (R00251, EC 3.5.2.9). Catalysed by 5-oxoprolinase (ATP-hydrolysing): KDC96_00735.
- NADPH + Glutathione disulfide => NADP+ + Glutathione. 2 Glutathione + NADP+ <=> Glutathione disulfide + NADPH + H+ (R00115, EC 1.8.1.7). Catalysed by glutathione reductase (NADPH): gorA (KDC96_06185).
- Glutathione => Glutathione disulfide. Hydrogen peroxide + 2 Glutathione <=> Glutathione disulfide + 2 H2O (R00274, EC 1.11.1.9). Catalysed by glutathione peroxidase: KDC96_04025.
- Glutathione => Cys-Gly + L-Glutamate. Glutathione + H2O <=> Cys-Gly + L-Glutamate (R00494, EC 3.4.19.13). Catalysed by gamma-glutamyltranspeptidase / glutathione hydrolase: ggt (KDC96_12780).
- Cys-Gly => Glycine + L-Cysteine. Cys-Gly + H2O <=> L-Cysteine + Glycine (R00899, EC 3.4.11.1, 3.4.11.2). Catalysed by leucyl aminopeptidase: KDC96_08950; aminopeptidase N: pepN (KDC96_13890).
- Glutathione + L-Amino acid => (5-L-Glutamyl)-L-amino acid + Cys-Gly. Glutathione + L-Amino acid <=> Cys-Gly + (5-L-Glutamyl)-L-amino acid (R01262, EC 2.3.2.2). Catalysed by gamma-glutamyltranspeptidase / glutathione hydrolase: ggt.
- RX + Glutathione => R-S-Glutathione. RX + Glutathione <=> Halide + R-S-Glutathione (R03522, EC 2.5.1.18). Catalysed by glutathione S-transferase: KDC96_02315, KDC96_03695, KDC96_07985, KDC96_10595, KDC96_10705, KDC96_11080, KDC96_13160, KDC96_15005, KDC96_15440.
- R-S-Glutathione => R-S-Cysteinylglycine + L-Glutamate. R-S-Glutathione + H2O <=> R-S-Cysteinylglycine + L-Glutamate (R03916, EC 2.3.2.2). Catalysed by gamma-glutamyltranspeptidase / glutathione hydrolase: ggt.
- R-S-Cysteinylglycine => S-Substituted L-cysteine + Glycine. R-S-Cysteinylglycine + H2O <=> S-Substituted L-cysteine + Glycine (R04951, EC 3.4.11.1, 3.4.11.2). Catalysed by leucyl aminopeptidase: KDC96_08950; aminopeptidase N: pepN.
- Glutathione => Glutathione disulfide. 2 Glutathione + ROOH <=> Glutathione disulfide + H2O + ROH (R12578, EC 1.11.1.27). Catalysed by glutaredoxin/glutathione-dependent peroxiredoxin: KDC96_06025.
- NADP+ => NADPH. Isocitrate + NADP+ <=> 2-Oxoglutarate + CO2 + NADPH + H+ (R00267, EC 1.1.1.42). Catalysed by isocitrate dehydrogenase: KDC96_03355.
- NADP+ => NADPH. beta-D-Glucose 6-phosphate + NADP+ <=> D-Glucono-1,5-lactone 6-phosphate + NADPH + H+ (R02736, EC 1.1.1.363, 1.1.1.49). Catalysed by glucose-6-phosphate 1-dehydrogenase: zwf (KDC96_09630).
- L-Ornithine => Putrescine. L-Ornithine <=> Putrescine + CO2 (R00670, EC 4.1.1.17). Catalysed by ornithine decarboxylase: KDC96_06290.

The pathway described above: Glutathione metabolism - Erythrobacter sp. JK5
KEGG pathway eryt00480
Class: Metabolism > Metabolism of other amino acids

Modules complete in this genome
- Glutathione biosynthesis, glutamate => glutathione (M00118)
